# Nucleotide metabolism - Chloroflexus aurantiacus
KEGG pathway cau01232
Organism: Chloroflexus aurantiacus (Prokaryotes > Bacteria > Chloroflexota > Chloroflexus)
Genes are placed on KEGG's reference pathway by orthology. The organism may not use every step.
Class: Pathway map

[Deoxyribonucleotide biosynthesis, ADP/GDP/CDP/UDP => dATP/dGTP/dCTP/dUTP (module M00053, complete in this genome)]
(1) ADP => dADP. dADP + Thioredoxin disulfide + H2O <=> Thioredoxin + ADP (R02017, EC 1.17.4.1). Catalysed by ribonucleoside-diphosphate reductase alpha chain: Caur_1750; ribonucleoside-diphosphate reductase beta chain: Caur_3331.
(2) dADP <=> dATP. ATP + dADP <=> ADP + dATP (R01137, EC 2.7.4.6). Catalysed by nucleoside-diphosphate kinase: Caur_0697.
(3) New starting compound: GDP => dGDP. dGDP + Thioredoxin disulfide + H2O <=> GDP + Thioredoxin (R02019, EC 1.17.4.1). Catalysed by ribonucleoside-diphosphate reductase alpha chain: Caur_1750; ribonucleoside-diphosphate reductase beta chain: Caur_3331.
(4) dGDP <=> dGTP. ATP + dGDP <=> ADP + dGTP (R01857, EC 2.7.4.6). Catalysed by nucleoside-diphosphate kinase: Caur_0697.
(5) New starting compound: CDP => dCDP. dCDP + Thioredoxin disulfide + H2O <=> Thioredoxin + CDP (R02024, EC 1.17.4.1). Catalysed by ribonucleoside-diphosphate reductase alpha chain: Caur_1750; ribonucleoside-diphosphate reductase beta chain: Caur_3331.
(6) dCDP <=> dCTP. ATP + dCDP <=> ADP + dCTP (R02326, EC 2.7.4.6). Catalysed by nucleoside-diphosphate kinase: Caur_0697.
(7) New starting compound: UDP <=> dUDP. dUDP + Thioredoxin disulfide + H2O <=> Thioredoxin + UDP (R02018, EC 1.17.4.1). Catalysed by ribonucleoside-diphosphate reductase alpha chain: Caur_1750; ribonucleoside-diphosphate reductase beta chain: Caur_3331.
(8) dUDP <=> dUTP. ATP + dUDP <=> ADP + dUTP (R02331, EC 2.7.4.6). Catalysed by nucleoside-diphosphate kinase: Caur_0697.

[Guanine ribonucleotide biosynthesis, IMP => GDP,GTP (module M00050, complete in this genome)]
(1) IMP => Xanthosine 5'-phosphate. IMP + NAD+ + H2O <=> Xanthosine 5'-phosphate + NADH + H+ (R01130, EC 1.1.1.205). Catalysed by IMP dehydrogenase: Caur_0616.
(2) Xanthosine 5'-phosphate => GMP. ATP + Xanthosine 5'-phosphate + Ammonia <=> AMP + Diphosphate + GMP (R01230, EC 6.3.5.2). Catalysed by GMP synthase (glutamine-hydrolysing): Caur_0973. Alternatively: ATP + Xanthosine 5'-phosphate + L-Glutamine + H2O <=> AMP + Diphosphate + GMP + L-Glutamate (R01231, EC 6.3.5.2). Catalysed by GMP synthase (glutamine-hydrolysing): Caur_0973.
(3) GMP <=> GDP. ATP + GMP <=> ADP + GDP (R00332, EC 2.7.4.8). Catalysed by guanylate kinase: Caur_1555.
(4) GDP <=> GTP. ATP + GDP <=> ADP + GTP (R00330, EC 2.7.4.6). Catalysed by nucleoside-diphosphate kinase: Caur_0697.

[Pyrimidine ribonucleotide biosynthesis, UMP => UDP/UTP,CDP/CTP (module M00052, complete in this genome)]
(1) UMP <=> UDP. ATP + UMP <=> ADP + UDP (R00158, EC 2.7.4.22). Catalysed by uridylate kinase: Caur_3567.
(2) UDP <=> UTP. ATP + UDP <=> ADP + UTP (R00156, EC 2.7.4.6). Catalysed by nucleoside-diphosphate kinase: Caur_0697.
(3) UTP => CTP. ATP + UTP + Ammonia <=> ADP + Orthophosphate + CTP (R00571, EC 6.3.4.2). Catalysed by CTP synthase: Caur_1122. Alternatively: ATP + UTP + L-Glutamine + H2O <=> ADP + Orthophosphate + CTP + L-Glutamate (R00573, EC 6.3.4.2). Catalysed by CTP synthase: Caur_1122.
(4) CTP <=> CDP. ATP + CDP <=> ADP + CTP (R00570, EC 2.7.4.6). Catalysed by nucleoside-diphosphate kinase: Caur_0697.

[Adenine ribonucleotide biosynthesis, IMP => ADP,ATP (module M00049, complete in this genome)]
(1) IMP => N6-(1,2-Dicarboxyethyl)-AMP. GTP + IMP + L-Aspartate <=> GDP + Orthophosphate + N6-(1,2-Dicarboxyethyl)-AMP (R01135, EC 6.3.4.4). Catalysed by adenylosuccinate synthase: Caur_1941.
(2) N6-(1,2-Dicarboxyethyl)-AMP => AMP. N6-(1,2-Dicarboxyethyl)-AMP <=> Fumarate + AMP (R01083, EC 4.3.2.2). Catalysed by adenylosuccinate lyase: Caur_1166.
(3) AMP <=> ADP. ATP + AMP <=> 2 ADP (R00127, EC 2.7.4.3). Catalysed by adenylate kinase: Caur_2390, Caur_2957.
(4) ADP <=> ATP. ATP + NDP <=> ADP + Nucleoside triphosphate (R00331, EC 2.7.4.6). Catalysed by nucleoside-diphosphate kinase: Caur_0697.

[Pyrimidine deoxyribonucleotide biosynthesis, UDP => dTTP (module M00938, partly present)]
(1) UDP <=> dUDP. Reaction R02018 (Caur_1750, Caur_3331), as in step 7 of module M00053.
(2) dUDP <=> dUTP. Reaction R02331 (Caur_0697), as in step 8 of module M00053.
(3) dUTP => dUMP. Reaction R02100. No gene is listed for this step.
(4) dUMP => dTMP. Reaction R02101 or R06613. No gene is listed for this step.
(5) dTMP => dTDP. ATP + dTMP <=> ADP + dTDP (R02094, EC 2.7.4.9). Catalysed by dTMP kinase: Caur_2234.
(6) dTDP <=> dTTP. ATP + dTDP <=> ADP + dTTP (R02093, EC 2.7.4.6). Catalysed by nucleoside-diphosphate kinase: Caur_0697.

[Adenine ribonucleotide degradation, AMP => Urate (module M00958, partly present)]
(1) AMP => IMP. Reaction R00181. No gene is listed for this step.
(2) IMP => Inosine. IMP + H2O <=> Inosine + Orthophosphate (R01126, EC 3.1.3.5). Catalysed by 5'/3'-nucleotidase: Caur_2681, Caur_3807; 5'-nucleotidase / UDP-sugar diphosphatase: Caur_3261.
(3) From the substrate of step 1: AMP => Adenosine. AMP + H2O <=> Adenosine + Orthophosphate (R00183, EC 3.1.3.5). Catalysed by 5'/3'-nucleotidase: Caur_2681, Caur_3807; 5'-nucleotidase / UDP-sugar diphosphatase: Caur_3261.
(4) Adenosine => Inosine. Adenosine + H2O <=> Inosine + Ammonia (R01560, EC 3.5.4.4). Catalysed by adenosine deaminase: Caur_0504, Caur_3337.
(5) Inosine <=> Hypoxanthine. Inosine + Orthophosphate <=> Hypoxanthine + alpha-D-Ribose 1-phosphate (R01863, EC 2.4.2.1). Catalysed by purine-nucleoside phosphorylase: Caur_2926.
(6) Hypoxanthine => Xanthine. Reaction R01768 or R01769. No gene is listed for this step.
(7) Xanthine => Urate. Reaction R02103 or R02107. No gene is listed for this step.

[Guanine ribonucleotide degradation, GMP => Urate (module M00959, partly present)]
(1) GMP => Guanosine. GMP + H2O <=> Guanosine + Orthophosphate (R01227, EC 3.1.3.5). Catalysed by 5'/3'-nucleotidase: Caur_2681, Caur_3807; 5'-nucleotidase / UDP-sugar diphosphatase: Caur_3261.
(2) Guanosine <=> Guanine. Guanosine + Orthophosphate <=> Guanine + alpha-D-Ribose 1-phosphate (R02147, EC 2.4.2.1). Catalysed by purine-nucleoside phosphorylase: Caur_2926.
(3) Guanine => Xanthine. Reaction R01676. No gene is listed for this step.
(4) Xanthine => Urate. Reaction R02103 or R02107. No gene is listed for this step.

[Further reactions]
Adenine <=> AMP. AMP + Diphosphate <=> Adenine + 5-Phospho-alpha-D-ribose 1-diphosphate (R00190, EC 2.4.2.7). Catalysed by adenine phosphoribosyltransferase: Caur_0273.
Hypoxanthine => IMP. IMP + Diphosphate <=> Hypoxanthine + 5-Phospho-alpha-D-ribose 1-diphosphate (R01132, EC 2.4.2.8). Catalysed by hypoxanthine phosphoribosyltransferase: Caur_2039.
dGTP => Deoxyguanosine. dGTP + H2O <=> Deoxyguanosine + Triphosphate (R01856, EC 3.1.5.1). Catalysed by dGTPase: Caur_2915.
dGMP => Deoxyguanosine. dGMP + H2O <=> Deoxyguanosine + Orthophosphate (R01968, EC 3.1.3.5). Catalysed by 5'/3'-nucleotidase: Caur_2681, Caur_3807; 5'-nucleotidase / UDP-sugar diphosphatase: Caur_3261.
Deoxyguanosine <=> Guanine. Deoxyguanosine + Orthophosphate <=> Guanine + 2-Deoxy-D-ribose 1-phosphate (R01969, EC 2.4.2.1). Catalysed by purine-nucleoside phosphorylase: Caur_2926.
Guanine => GMP. GMP + Diphosphate <=> Guanine + 5-Phospho-alpha-D-ribose 1-diphosphate (R01229, EC 2.4.2.22, 2.4.2.8). Catalysed by hypoxanthine phosphoribosyltransferase: Caur_2039; xanthine phosphoribosyltransferase: Caur_1419.
dGMP <=> dGDP. ATP + dGMP <=> ADP + dGDP (R02090, EC 2.7.4.8). Catalysed by guanylate kinase: Caur_1555.
Uracil => UMP. UMP + Diphosphate <=> Uracil + 5-Phospho-alpha-D-ribose 1-diphosphate (R00966, EC 2.4.2.9). Catalysed by uracil phosphoribosyltransferase: Caur_1530; pyrimidine operon attenuation protein / uracil phosphoribosyltransferase: Caur_1890.
UMP => Uridine. UMP + H2O <=> Uridine + Orthophosphate (R00963, EC 3.1.3.5). Catalysed by 5'/3'-nucleotidase: Caur_2681, Caur_3807; 5'-nucleotidase / UDP-sugar diphosphatase: Caur_3261.
Uridine => UMP. ATP + Uridine <=> ADP + UMP (R00964, EC 2.7.1.48). Catalysed by uridine kinase: Caur_1702.
Uridine => UMP. GTP + Uridine <=> GDP + UMP (R00968, EC 2.7.1.48). Catalysed by uridine kinase: Caur_1702.
CMP => Cytidine. CMP + H2O <=> Cytidine + Orthophosphate (R00511, EC 3.1.3.5). Catalysed by 5'/3'-nucleotidase: Caur_2681, Caur_3807; 5'-nucleotidase / UDP-sugar diphosphatase: Caur_3261.
Cytidine => CMP. ATP + Cytidine <=> ADP + CMP (R00513, EC 2.7.1.48). Catalysed by uridine kinase: Caur_1702.
CMP <=> CDP. ATP + CMP <=> ADP + CDP (R00512, EC 2.7.4.25). Catalysed by CMP/dCMP kinase: Caur_0972.
Cytidine => CMP. GTP + Cytidine <=> GDP + CMP (R00517, EC 2.7.1.48). Catalysed by uridine kinase: Caur_1702.
Cytidine => Uridine. Cytidine + H2O <=> Uridine + Ammonia (R01878, EC 3.5.4.5). Catalysed by cytidine deaminase: Caur_2195.
dUMP => dUDP. ATP + dUMP <=> ADP + dUDP (R02098, EC 2.7.4.9). Catalysed by dTMP kinase: Caur_2234.
dUMP => Deoxyuridine. dUMP + H2O <=> Deoxyuridine + Orthophosphate (R02102, EC 3.1.3.5). Catalysed by 5'/3'-nucleotidase: Caur_2681, Caur_3807; 5'-nucleotidase / UDP-sugar diphosphatase: Caur_3261.
Deoxyuridine => dUMP. ATP + Deoxyuridine <=> ADP + dUMP (R02099, EC 2.7.1.21). Catalysed by thymidine kinase: Caur_2309.
dCMP => Deoxycytidine. dCMP + H2O <=> Deoxycytidine + Orthophosphate (R01664, EC 3.1.3.5). Catalysed by 5'/3'-nucleotidase: Caur_2681, Caur_3807; 5'-nucleotidase / UDP-sugar diphosphatase: Caur_3261.
dCMP <=> dCDP. ATP + dCMP <=> ADP + dCDP (R01665, EC 2.7.4.25). Catalysed by CMP/dCMP kinase: Caur_0972.
Deoxycytidine => Deoxyuridine. Deoxycytidine + H2O <=> Deoxyuridine + Ammonia (R02485, EC 3.5.4.5). Catalysed by cytidine deaminase: Caur_2195.
dCTP => dUTP. dCTP + H2O <=> dUTP + Ammonia (R02325, EC 3.5.4.13). Catalysed by dCTP deaminase: Caur_0990.
dTMP => Thymidine. dTMP + H2O <=> Thymidine + Orthophosphate (R01569, EC 3.1.3.5). Catalysed by 5'/3'-nucleotidase: Caur_2681, Caur_3807; 5'-nucleotidase / UDP-sugar diphosphatase: Caur_3261.
Thymidine => dTMP. ATP + Thymidine <=> ADP + dTMP (R01567, EC 2.7.1.21). Catalysed by thymidine kinase: Caur_2309.
dTTP => dTMP. dTTP + H2O <=> dTMP + Diphosphate (R11323, EC 3.6.1.-). Catalysed by nucleoside triphosphate pyrophosphatase: Caur_1623.
Adenosine <=> AMP. ATP + Adenosine <=> ADP + AMP (R00185, EC 2.7.1.20). Catalysed by adenosine kinase: Caur_3023.
Adenosine <=> Adenine. Adenosine + Orthophosphate <=> Adenine + alpha-D-Ribose 1-phosphate (R01561, EC 2.4.2.1). Catalysed by purine-nucleoside phosphorylase: Caur_2926.
Xanthine => Xanthosine 5'-phosphate. Xanthosine 5'-phosphate + Diphosphate <=> Xanthine + 5-Phospho-alpha-D-ribose 1-diphosphate (R02142, EC 2.4.2.22, 2.4.2.8). Catalysed by hypoxanthine phosphoribosyltransferase: Caur_2039; xanthine phosphoribosyltransferase: Caur_1419.
Xanthosine 5'-phosphate => Xanthosine. Xanthosine 5'-phosphate + H2O <=> Xanthosine + Orthophosphate (R02719, EC 3.1.3.5). Catalysed by 5'/3'-nucleotidase: Caur_2681, Caur_3807; 5'-nucleotidase / UDP-sugar diphosphatase: Caur_3261.
Xanthosine <=> Xanthine. Xanthosine + Orthophosphate <=> Xanthine + alpha-D-Ribose 1-phosphate (R02297, EC 2.4.2.1). Catalysed by purine-nucleoside phosphorylase: Caur_2926.
UTP => UMP. UTP + H2O <=> UMP + Diphosphate (R00662, EC 3.6.1.-). Catalysed by nucleoside triphosphate pyrophosphatase: Caur_1623.
CTP => CMP. CTP + H2O <=> CMP + Diphosphate (R00515, EC 3.6.1.-). Catalysed by nucleoside triphosphate pyrophosphatase: Caur_1623.
XTP => Xanthosine 5'-phosphate. XTP + H2O <=> Xanthosine 5'-phosphate + Diphosphate (R02720, EC 3.6.1.66). Catalysed by XTP/dITP diphosphohydrolase: Caur_0490.
dIDP <=> dITP. ATP + dIDP <=> ADP + dITP (R03530, EC 2.7.4.6). Catalysed by nucleoside-diphosphate kinase: Caur_0697.
dITP => 2'-Deoxyinosine 5'-phosphate. dITP + H2O <=> 2'-Deoxyinosine 5'-phosphate + Diphosphate (R03531, EC 3.6.1.66). Catalysed by XTP/dITP diphosphohydrolase: Caur_0490.
2'-Deoxyinosine 5'-phosphate => Deoxyinosine. 2'-Deoxyinosine 5'-phosphate + H2O <=> Deoxyinosine + Orthophosphate (R12958, EC 3.1.3.5). Catalysed by 5'/3'-nucleotidase: Caur_2681, Caur_3807; 5'-nucleotidase / UDP-sugar diphosphatase: Caur_3261.
Deoxyinosine <=> Hypoxanthine. Deoxyinosine + Orthophosphate <=> Hypoxanthine + 2-Deoxy-D-ribose 1-phosphate (R02748, EC 2.4.2.1). Catalysed by purine-nucleoside phosphorylase: Caur_2926.
IDP <=> ITP. ATP + IDP <=> ADP + ITP (R00722, EC 2.7.4.6). Catalysed by nucleoside-diphosphate kinase: Caur_0697.
dAMP <=> dADP. ATP + dAMP <=> ADP + dADP (R01547, EC 2.7.4.3). Catalysed by adenylate kinase: Caur_2390, Caur_2957.
dAMP => Deoxyadenosine. dAMP + H2O <=> Deoxyadenosine + Orthophosphate (R02088, EC 3.1.3.5). Catalysed by 5'/3'-nucleotidase: Caur_2681, Caur_3807; 5'-nucleotidase / UDP-sugar diphosphatase: Caur_3261.
Deoxyadenosine => Deoxyinosine. Deoxyadenosine + H2O <=> Deoxyinosine + Ammonia (R02556, EC 3.5.4.4). Catalysed by adenosine deaminase: Caur_0504, Caur_3337.
Deoxyadenosine <=> Adenine. Deoxyadenosine + Orthophosphate <=> Adenine + 2-Deoxy-D-ribose 1-phosphate (R02557, EC 2.4.2.1). Catalysed by purine-nucleoside phosphorylase: Caur_2926.

[Modules complete in this genome]
Adenine ribonucleotide biosynthesis, IMP => ADP,ATP (M00049)
Guanine ribonucleotide biosynthesis, IMP => GDP,GTP (M00050)
Pyrimidine ribonucleotide biosynthesis, UMP => UDP/UTP,CDP/CTP (M00052)
Deoxyribonucleotide biosynthesis, ADP/GDP/CDP/UDP => dATP/dGTP/dCTP/dUTP (M00053)
